One subsystem of SRR9275443.asm1 (Gibbons-Lab/2021_microbiome_course_data), a genome-scale metabolic model of an organism or community that the file does not name: 20 reactions and 16 genes.
The model file names no subsystems; reactions are grouped by the subsystem or pathway that their identifiers have in BiGG, VMH, KEGG or MetaCyc, so a group may be only a fragment of its pathway.

reaction | equation | compartment | EC | gene rule | PMID
3-hydroxyisobutyryl-CoA hydrolase | (S)-3-Hydroxyisobutyryl-CoA + H2O => 3-Hydroxy-2-methylpropanoate + CoA + H+ | cytosol | 3.1.2.4 | - | -
Acyl CoA dehydrogenase  isobutyryl CoA | 2 Isobutyryl-CoA + O2 => 2 2-Methylprop-2-enoyl-CoA + 2 H2O | cytosol | 1.3.99.2 | - | -
Dihydroxy-acid dehydratase (2,3-dihydroxy-3-methylbutanoate) | (R)-2,3-Dihydroxy-3-methylbutanoate => 3-Methyl-2-oxobutanoate + H2O | cytosol | 4.2.1.9 | k141_33_6 | -
2-isopropylmalate synthase | 3-Methyl-2-oxobutanoate + Acetyl-CoA + H2O => 3-Carboxy-3-hydroxy-4-methylpentanoate + CoA + H+ | cytosol | 2.3.3.13 | k141_27_135 | -
2-isopropylmalate hydratase | 2-Isopropylmaleate + H2O <=> 3-Carboxy-3-hydroxy-4-methylpentanoate | cytosol | 4.2.1.33 | k141_18_27 or k141_18_28 or (k141_18_27 and k141_18_28) | -
Valine transaminase | 2-Oxoglutarate + L-Valine <=> 3-Methyl-2-oxobutanoate + L-Glutamate | cytosol | 2.6.1.42, 2.6.1.6 | k141_52_85 | -
Valine-pyruvate aminotransferase | 3-Methyl-2-oxobutanoate + L-Alanine <=> Pyruvate + L-Valine | cytosol | 2.6.1.66 | k141_43_14 or k141_62_74 | -
2-aceto-2-hydroxybutanoate synthase | 2-Oxobutanoate + H+ + Pyruvate => (S)-2-Aceto-2-hydroxybutanoate + CO2 | cytosol | 2.2.1.6 | k141_38_12 or k141_38_13 or (k141_38_12 and k141_38_13) | -
Ketol-acid reductoisomerase (2-Acetolactate) | (S)-2-Aceto-2-hydroxybutanoate + H+ + NADPH <=> (R)-2,3-Dihydroxy-3-methylpentanoate + NADP+ | cytosol | 1.1.1.86 | k141_27_174 or k141_27_175 | -
Dihydroxy-acid dehydratase (2,3-dihydroxy-3-methylpentanoate) | (R)-2,3-Dihydroxy-3-methylpentanoate => (S)-3-Methyl-2-oxopentanoate + H2O | cytosol | 4.2.1.9 | k141_33_6 | -
Isoleucine transaminase | 2-Oxoglutarate + L-Isoleucine <=> (S)-3-Methyl-2-oxopentanoate + L-Glutamate | cytosol | 2.6.1.42 | k141_52_85 | -
Leucine transaminase | 2-Oxoglutarate + L-Leucine <=> 4-Methyl-2-oxopentanoate + L-Glutamate | cytosol | 2.6.1.42, 2.6.1.6, 2.6.1.67 | k141_52_85 | -
Acetolactate synthase | H+ + 2 Pyruvate => (S)-2-Acetolactate + CO2 | cytosol | 2.2.1.6 | k141_38_12 or k141_38_13 or (k141_38_12 and k141_38_13) | -
Ketol-acid reductoisomerase (2,3-dihydroxy-3-methylbutanoate) | (R)-2,3-Dihydroxy-3-methylbutanoate + NADP+ <=> (S)-2-Acetolactate + H+ + NADPH | cytosol | 1.1.1.383, 1.1.1.86 | k141_27_174 or k141_27_175 | -
IBHH | 2 methylbutyraldehyde + NADH <=> H+ + Isobutanol + NAD+ | cytosol | - | k141_56_154 or k141_56_63 | -
3-isopropylmalate dehydrogenase | 3-Carboxy-2-hydroxy-4-methylpentanoate + NAD+ => 3-Carboxy-4-methyl-2-oxopentanoate + H+ + NADH | cytosol | 1.1.1.85 | k141_42_14 | -
2-Oxo-4-methyl-3-carboxypentanoate decarboxylation | 3-Carboxy-4-methyl-2-oxopentanoate + H+ => 4-Methyl-2-oxopentanoate + CO2 | cytosol | 1.1.1.85 | k141_42_14 (can also be spontaneous) | -
3-isopropylmalate dehydratase | 3-Carboxy-2-hydroxy-4-methylpentanoate <=> 2-Isopropylmaleate + H2O | cytosol | 4.2.1.33 | k141_18_27 or k141_18_28 or (k141_18_27 and k141_18_28) | -
L-threonine deaminase | L-Threonine => 2-Oxobutanoate + Ammonium | cytosol | 4.3.1.19 | k141_19_60 or k141_38_12 or k141_38_13 or k141_3_2 | -
Isoleucine biosynthesi step i | 2-Oxobutanoate + Hydroxy ethyl Thiamin diphosphate => (S)-2-Aceto-2-hydroxybutanoate + Thiamine diphosphate | cytosol | - | k141_38_13 or (k141_38_12 and k141_38_13) | -

Genes: k141_38_12, k141_38_13, k141_33_6, k141_56_154, k141_56_63, k141_52_85, k141_42_14, k141_18_27, k141_18_28, k141_27_135, k141_27_174, k141_27_175, k141_19_60, k141_3_2, k141_43_14, k141_62_74

Subsystem: Valine, leucine, and isoleucine metabolism